Path2Models BMID000000142560: Porphyrin and chlorophyll metabolism
Organism: Bifidobacterium animalis subsp. lactis B420
3 reactions and 3 genes.
The model assigns no subsystems; reactions are grouped by the KEGG pathway of their KEGG reaction, so a group may be only a fragment of its pathway. Arrows are two-way because the pipeline did not curate directions.

- ATP + L-glutamate + tRNA(Glu) ⇌ diphosphate(3-) + AMP + L-glutamyl-tRNA(Glu) in the intracellular. L-glutamate:tRNA(Glu) ligase (AMP-forming) (EC 6.1.1.17, 6.1.1.24), encoded by W7Y_0232 or W7Y_1484.
- 2 CO(2) + 2 5'-deoxyadenosine + protoporphyrinogen(2-) + 2 L-methionine zwitterion ⇌ 2 S-adenosyl-L-methionine + coproporphyrinogen III(4-) in the intracellular. coproporphyrinogen-III:S-adenosyl-L-methionine oxidoreductase(decarboxylating) (EC 1.3.99.22), encoded by W7Y_0895.
- 2 H(+) + dioxygen + coproporphyrinogen III(4-) ⇌ 2 CO(2) + 2 H2O + protoporphyrinogen(2-) in the intracellular. Coproporphyrinogen:oxygen oxidoreductase(decarboxylating) (EC 1.3.3.3), encoded by W7Y_0895.

Genes: W7Y_0895, W7Y_0232, W7Y_1484